Glycolysis / Gluconeogenesis in Bacteroides thetaiotaomicron VPI 5482
Subsystem of EMBL GEMs Bacteroides thetaiotaomicron VPI 5482, a genome-scale metabolic model of Bacteroides thetaiotaomicron VPI 5482. It holds 18 reactions and 29 genes.
The model file names no subsystems; reactions are grouped by the subsystem or pathway that their identifiers have in BiGG, VMH, KEGG or MetaCyc, so a group may be only a fragment of its pathway.

1. Alcohol dehydrogenase (ethanol, NADP) (ALCD2y), EC 1.1.1.1, 1.1.1.184, 1.1.1.2
   Ethanol + NADP+ ⇌ Acetaldehyde + H+ + NADPH  (cytosol)
   Genes: NP_813423.1

2. Enolase (ENO), EC 4.2.1.11
   D-Glycerate 2-phosphate ⇌ H2O + Phosphoenolpyruvate  (cytosol)
   Genes: NP_813483.1

3. Pyruvate kinase (PYK), EC 2.7.1.40
   ADP + H+ + Phosphoenolpyruvate → ATP + Pyruvate  (cytosol)
   Genes: NP_811753.1 or NP_812270.1

4. Glycine-cleavage complex (GCCc), EC 1.8.1.4
   NAD+ + Dihydrolipolprotein → H+ + NADH + Lipoylprotein  (cytosol)
   Genes: NP_812098.1

5. Phosphoglycerate mutase (PGM), EC 5.4.2.12
   D-Glycerate 2-phosphate ⇌ 3-Phospho-D-glycerate  (cytosol)
   Genes: NP_810573.1 or NP_811315.1 or NP_812331.1 or NP_813510.1

6. Phosphoglycerate kinase (PGK), EC 2.7.2.3
   3-Phospho-D-glycerate + ATP ⇌ 3-Phospho-D-glyceroyl phosphate + ADP  (cytosol)
   Genes: NP_810585.1

7. Glyceraldehyde-3-phosphate dehydrogenase (GAPD), EC 1.2.1.59
   Glyceraldehyde 3-phosphate + NAD+ + Phosphate ⇌ 3-Phospho-D-glyceroyl phosphate + H+ + NADH  (cytosol)
   Genes: NP_813174.1

8. Fructose-bisphosphate aldolase (FBA), EC 4.1.2.13
   D-Fructose 1,6-bisphosphate ⇌ Dihydroxyacetone phosphate + Glyceraldehyde 3-phosphate  (cytosol)
   Genes: NP_810019.1 or NP_810604.1

9. Triose-phosphate isomerase (TPI), EC 5.3.1.1
   Dihydroxyacetone phosphate ⇌ Glyceraldehyde 3-phosphate  (cytosol)
   Genes: NP_810585.1 or NP_812840.1

10. Fructose-bisphosphatase (FBP), EC 3.1.3.11
   D-Fructose 1,6-bisphosphate + H2O → D-Fructose 6-phosphate + Phosphate  (cytosol)
   Genes: NP_810141.1

11. Phosphofructokinase (PFK), EC 2.7.1.11
   ATP + D-Fructose 6-phosphate → ADP + D-Fructose 1,6-bisphosphate + H+  (cytosol)
   Genes: NP_810015.1 or NP_810975.1 or NP_812268.1

12. Phosphofructokinase (ppi-dependent (PFK_ppi), EC 2.7.1.90
   D-Fructose 6-phosphate + Diphosphate → D-Fructose 1,6-bisphosphate + H+ + Phosphate  (cytosol)
   Genes: NP_809220.1

13. Glucose-6-phosphate isomerase (PGI), EC 5.3.1.9
   D-Glucose 6-phosphate ⇌ D-Fructose 6-phosphate  (cytosol)
   Genes: NP_811037.1

14. Glucose-6-phosphate phosphatase (G6PP), EC 3.1.3.9
   D-Glucose 6-phosphate + H2O → D-Glucose + Phosphate  (cytosol)
   Genes: NP_812264.1

15. Hexokinase (D-glucose:ATP) (HEX1), EC 2.7.1.2
   ATP + D-Glucose → ADP + D-Glucose 6-phosphate + H+  (cytosol)
   Genes: NP_811017.1 or NP_811343.1 or NP_811406.1 or NP_813565.1

16. Glycogen phosphorylase (GLCP)
   Glycogen + Phosphate → D-Glucose 1-phosphate  (cytosol)
   Genes: NP_810206.1 or NP_813214.1

17. Glucose-1-phosphate adenylyltransferase (GLGC), EC 2.7.7.27
   ATP + D-Glucose 1-phosphate + H+ → ADPglucose + Diphosphate  (cytosol)

18. Glycogen synthase (ADPGlc) (GLCS1), EC 2.4.1.21
   ADPglucose → ADP + Glycogen + H+  (cytosol)
   Genes: NP_811848.1 or NP_813218.1

Genes: NP_813423.1, NP_813483.1, NP_810019.1, NP_810604.1, NP_810141.1, NP_812264.1, NP_813174.1, NP_812098.1, NP_810206.1, NP_813214.1, NP_811848.1, NP_813218.1, NP_811017.1, NP_811343.1, NP_811406.1, NP_813565.1, NP_810015.1, NP_810975.1, NP_812268.1, NP_809220.1, NP_811037.1, NP_810585.1, NP_810573.1, NP_811315.1, NP_812331.1, NP_813510.1, NP_811753.1, NP_812270.1, NP_812840.1